AGORA2 Streptococcus pneumoniae TIGR4: Valine, leucine, and isoleucine metabolism
Organism: Streptococcus pneumoniae TIGR4
22 reactions and 12 genes.

1. dihydroxy-acid dehydratase (2,3-dihydroxy-3-methylbutanoate) (DHAD1), EC 4.2.1.9
   (R)-2,3-Dihydroxy-3-methylbutanoate -> 3-methyl-2-oxobutanoate + Water  (cytosol)
   Genes: 170187.11.2218.peg

2. 3-methyl-2-oxobutanoate synthase (3MOBS), EC 2.3.3.13, 4.1.3.12
   3-Carboxy-3-hydroxy-4-methylpentanoate + Coenzyme A + proton <-> 3-methyl-2-oxobutanoate + Acetyl-CoA + Water  (cytosol)
   Genes: 170187.11.1300.peg

3. Valine Transaminase (VALTA), EC 2.6.1.42, 2.6.1.6
   2-Oxoglutarate + L-valine <-> 3-methyl-2-oxobutanoate + L-glutamate  (cytosol)
   Genes: 170187.11.895_18.peg

4. Isoleucine Transaminase (ILETA), EC 2.6.1.42
   2-Oxoglutarate + L-isoleucine <-> 3-methyl-2-oxopentanoate + L-glutamate  (cytosol)
   Genes: 170187.11.895_18.peg

5. 2-oxoisovalerate dehydrogenase (acylating; 3-methyl-2-oxopentanoate) (OIVD3), EC 1.2.1.25
   3-methyl-2-oxopentanoate + Coenzyme A + Nicotinamide adenine dinucleotide -> 2-methylbutanoyl-CoA(4-) + Carbon dioxide + Nicotinamide adenine dinucleotide - reduced  (cytosol)

6. Leucine Transaminase (LEUTA), EC 2.6.1.42, 2.6.1.6, 2.6.1.67
   2-Oxoglutarate + L-leucine <-> 4-methyl-2-oxopentanoate + L-glutamate  (cytosol)
   Genes: 170187.11.895_18.peg

7. 2-oxoisovalerate dehydrogenase (acylating; 4-methyl-2-oxopentaoate) (OIVD1r), EC 1.2.1.25
   4-methyl-2-oxopentanoate + Coenzyme A + Nicotinamide adenine dinucleotide <-> Carbon dioxide + Isovaleryl-CoA + Nicotinamide adenine dinucleotide - reduced  (cytosol)

8. (2R,3S)-3-methylmalate:NAD+ oxidoreductase (IPMD2)
   D-erythro-3-Methylmalate + Nicotinamide adenine dinucleotide -> 2-Oxobutanoate + Carbon dioxide + Nicotinamide adenine dinucleotide - reduced  (cytosol)
   Genes: 170187.11.1298.peg or 170187.11.1299.peg

9. (S)-2-Aceto-2-hydroxybutanoate pyruvate-lyase (carboxylating) (ACHBPL), EC 2.2.1.6
   2-Oxobutanoate + Hydroxy ethyl Thiamin diphosphate <-> (S)-2-Aceto-2-hydroxybutanoate + Thiamine diphosphate  (cytosol)
   Genes: 170187.11.463_6.peg or 170187.11.464_7.peg

10. (S)-2-Aceto-2-hydroxybutanoate isomerase (2AHBUTI), EC 1.1.1.86, 5.4.99.3
   (S)-2-Aceto-2-hydroxybutanoate <-> (R)-3-Hydroxy-3-methyl-2-oxopentanoate  (cytosol)
   Genes: SP_RS02200

11. (R)-2,3-Dihydroxy-3-methylpentanoate:NADP+ oxidoreductase (23DHMPO), EC 1.1.1.86
   (R)-2,3-Dihydroxy-3-methylpentanoate + Nicotinamide adenine dinucleotide phosphate <-> (R)-3-Hydroxy-3-methyl-2-oxopentanoate + proton + Nicotinamide adenine dinucleotide phosphate - reduced  (cytosol)
   Genes: SP_RS02200

12. ketol-acid reductoisomerase (2-Acetolactate) (KARA2), EC 1.1.1.86
   (S)-2-Aceto-2-hydroxybutanoate + proton + Nicotinamide adenine dinucleotide phosphate - reduced <-> (R)-2,3-Dihydroxy-3-methylpentanoate + Nicotinamide adenine dinucleotide phosphate  (cytosol)
   Genes: 170187.11.465.peg

13. Dihydroxy-acid dehydratase (2,3-dihydroxy-3-methylpentanoate) (DHAD2), EC 4.2.1.9
   (R)-2,3-Dihydroxy-3-methylpentanoate -> 3-methyl-2-oxopentanoate + Water  (cytosol)
   Genes: 170187.11.2218.peg

14. pyruvatethiamin diphosphate acetaldehydetransferase (ACLS_a), EC 2.2.1.6
   proton + Pyruvate + Thiamine diphosphate -> Carbon dioxide + Hydroxy ethyl Thiamin diphosphate  (cytosol)
   Genes: SP_RS02190 and SP_RS02195

15. 2-Acetolactate pyruvate-lyase (carboxylating) (ACLS_b), EC 2.2.1.6
   (S)-2-Acetolactate + Thiamine diphosphate <-> Hydroxy ethyl Thiamin diphosphate + Pyruvate  (cytosol)
   Genes: 170187.11.463_6.peg or 170187.11.464_7.peg

16. 3-isopropylmalate dehydrogenase (EC 1.1.1.85) (IPMDr)
   3-Carboxy-2-hydroxy-4-methylpentanoate + Nicotinamide adenine dinucleotide <-> 3-Carboxy-4-methyl-2-oxopentanoate + proton + Nicotinamide adenine dinucleotide - reduced  (cytosol)
   Genes: 170187.11.1298.peg or 170187.11.1299.peg

17. 2-Oxo-4-methyl-3-carboxypentanoate decarboxylation (OMCDC), EC 1.1.1.85
   3-Carboxy-4-methyl-2-oxopentanoate + proton -> 4-methyl-2-oxopentanoate + Carbon dioxide  (cytosol)

18. 3-isopropylmalate dehydratase (IPPMIa), EC 4.2.1.33
   3-Carboxy-2-hydroxy-4-methylpentanoate <-> 2-Isopropylmaleate + Water  (cytosol)
   Genes: 170187.11.1296_16.peg

19. 2-isopropylmalate hydratase (IPPMIb), EC 4.2.1.33
   2-Isopropylmaleate + Water <-> 3-Carboxy-3-hydroxy-4-methylpentanoate  (cytosol)
   Genes: 170187.11.1296_16.peg

20. ketol-acid reductoisomerase (2,3-dihydroxy-3-methylbutanoate) (KARA1), EC 1.1.1.86
   (R)-2,3-Dihydroxy-3-methylbutanoate + Nicotinamide adenine dinucleotide phosphate <-> (S)-2-Acetolactate + proton + Nicotinamide adenine dinucleotide phosphate - reduced  (cytosol)
   Genes: 170187.11.465.peg

21. (S)-2-Acetolactate isomerase (ALACI), EC 5.4.99.3, 1.1.1.86
   (S)-2-Acetolactate <-> 2-Oxo-3-hydroxyisovalerate  (cytosol)
   Genes: 170187.11.465.peg

22. ketol-acid reductoisomerase (2,3-dihydroxy-3-methylbutanoate) (KARA3), EC 1.1.1.86
   (R)-2,3-Dihydroxy-3-methylbutanoate + Nicotinamide adenine dinucleotide phosphate <-> 2-Oxo-3-hydroxyisovalerate + proton + Nicotinamide adenine dinucleotide phosphate - reduced  (cytosol)
   Genes: 170187.11.465.peg

Genes: SP_RS02200, 170187.11.1300.peg, 170187.11.463_6.peg, 170187.11.464_7.peg, SP_RS02190, SP_RS02195, 170187.11.465.peg, 170187.11.2218.peg, 170187.11.895_18.peg, 170187.11.1298.peg, 170187.11.1299.peg, 170187.11.1296_16.peg